Transport, Outer Membrane in Achromobacter xylosoxidans
Subsystem of Achromobacter xylosoxidans GCA_001299415.1 (cristalzucsd/Achromobacter_xylosoxidans), a genome-scale metabolic model of Achromobacter xylosoxidans. It holds 27 reactions and 13 genes.
The model file names no subsystems; reactions are grouped by the subsystem or pathway that their identifiers have in BiGG, VMH, KEGG or MetaCyc, so a group may be only a fragment of its pathway.

1. Inosine transport via diffusion (extracellular to periplasm) (INStex)
   Inosine [extracellular] <=> Inosine [periplasm]
   Genes: G_CUK23045__46__1 [CUK23045.1]

2. Coprogen transport via ton system (extracellular) (CPGNtonex)
   H+ [periplasm] + Coprogen [extracellular] => H+ [cytoplasm] + Coprogen [periplasm]
   Genes: G_CUK18041__46__1 [CUK18041.1] and G_CUJ81362__46__1 [CUJ81362.1]

3. Ferric-dicitrate transport via ton system (extracellular) (FE3DCITtonex)
   H+ [periplasm] + Fe(III)dicitrate [extracellular] => H+ [cytoplasm] + Fe(III)dicitrate [periplasm]
   Genes: G_CUK18041__46__1 [CUK18041.1]

4. Fe-enterobactin transport via ton system (extracellular) (FEENTERtonex)
   Fe-enterobactin [extracellular] + H+ [periplasm] => H+ [cytoplasm] + Fe-enterobactin [periplasm]
   Genes: G_CUJ94537__46__1 [CUJ94537.1] and G_CUK18041__46__1 [CUK18041.1] and G_CUJ81362__46__1 [CUJ81362.1]

5. Fatty acid (dodecanoate) transport via facilitated irreversible diffusion (extracellular to periplasm) (DDCAtexi)
   Dodecanoate (n-C12:0) [extracellular] => Dodecanoate (n-C12:0) [periplasm]
   Genes: G_CUJ90640__46__1 [CUJ90640.1]

6. Tetradecanoate transport via facilitated irreversible diffusion (extracellular to periplasm) (TTDCAtexi)
   Tetradecanoate (n-C14:0) [extracellular] => Tetradecanoate (n-C14:0) [periplasm]
   Genes: G_CUJ90640__46__1 [CUJ90640.1]

7. Hexadecanoate transport via facilitated irreversible diffusion (extracellular to periplasm) (HDCAtexi)
   Hexadecanoate (n-C16:0) [extracellular] => Hexadecanoate (n-C16:0) [periplasm]
   Genes: G_CUJ90640__46__1 [CUJ90640.1]

8. Octadecanoate transport via facilitated irreversible diffusion (extracellular to periplasm) (OCDCAtexi)
   Octadecanoate (n-C18:0) [extracellular] => Octadecanoate (n-C18:0) [periplasm]
   Genes: G_CUJ90640__46__1 [CUJ90640.1]

9. Octadecenoate (n-C18:1) transport via facilitated irreversible diffusion (extracellular to periplasm) (OCDCEAtexi)
   Octadecenoate (n-C18:1) [extracellular] => Octadecenoate (n-C18:1) [periplasm]
   Genes: G_CUJ90640__46__1 [CUJ90640.1]

10. Tetradecenoate transport via facilitated irreversible diffusion (extracellular to periplasm) (TTDCEAtexi)
   Tetradecenoate (n-C14:1) [extracellular] => Tetradecenoate (n-C14:1) [periplasm]
   Genes: G_CUJ90640__46__1 [CUJ90640.1]

11. Hexadecenoate transport via facilitated irreversible diffusion (extracellular to periplasm) (HDCEAtexi)
   Hexadecenoate (n-C16:1) [extracellular] => Hexadecenoate (n-C16:1) [periplasm]
   Genes: G_CUJ90640__46__1 [CUJ90640.1]

12. Ferric 2,3-dihydroxybenzoylserine transport via ton system (extracellular) (FE3DHBZStonex)
   H+ [periplasm] + Ferric 2,3-dihydroxybenzoylserine [extracellular] => H+ [cytoplasm] + Ferric 2,3-dihydroxybenzoylserine [periplasm]
   Genes: (G_CUJ84495__46__1 [CUJ84495.1] and G_CUJ81362__46__1 [CUJ81362.1]) or (G_CUJ81362__46__1 [CUJ81362.1] and G_CUK14786__46__1 [CUK14786.1])

13. Chloramphenicol transport via TolC system (CMtpp)
   H+ [periplasm] + Chloramphenicol [periplasm] => H+ [cytoplasm] + Chloramphenicol [extracellular]
   Genes: G_CUK16589__46__1 [CUK16589.1] and G_CUK14149__46__1 [CUK14149.1] and G_CUK16592__46__1 [CUK16592.1]

14. Fusidic acid transport via TolC system (FUSAtpp)
   Fusidic acid [periplasm] + H+ [periplasm] => H+ [cytoplasm] + Fusidic acid [extracellular]
   Genes: G_CUK16589__46__1 [CUK16589.1] and G_CUK14149__46__1 [CUK14149.1] and G_CUK16592__46__1 [CUK16592.1]

15. Minocycline transport via TolC system (MINCYCtpp)
   H+ [periplasm] + Minocycline [periplasm] => H+ [cytoplasm] + Minocycline [extracellular]
   Genes: G_CUK16589__46__1 [CUK16589.1] and G_CUK14149__46__1 [CUK14149.1] and G_CUK16592__46__1 [CUK16592.1]

16. Doxorubicin transport via TolC system (DOXRBCNtpp)
   H+ [periplasm] + Doxorubicin [periplasm] => H+ [cytoplasm] + Doxorubicin [extracellular]
   Genes: G_CUK16589__46__1 [CUK16589.1] and G_CUK14149__46__1 [CUK14149.1] and G_CUK16592__46__1 [CUK16592.1]

17. Tetracycline transport via TolC system (TTRCYCtpp)
   H+ [periplasm] + Tetracycline [periplasm] => H+ [cytoplasm] + Tetracycline [extracellular]
   Genes: G_CUK16589__46__1 [CUK16589.1] and G_CUK14149__46__1 [CUK14149.1] and G_CUK16592__46__1 [CUK16592.1]

18. Cob(1)alamin transport via ton system (extermal) (CBL1tonex)
   H+ [periplasm] + Cob(I)alamin [extracellular] => H+ [cytoplasm] + Cob(I)alamin [periplasm]
   Genes: G_CUK18041__46__1 [CUK18041.1] and G_CUJ81362__46__1 [CUJ81362.1]

19. Cobinamide transport via ton system (extermal) (CBItonex)
   H+ [periplasm] + Cobinamide [extracellular] => H+ [cytoplasm] + Cobinamide [periplasm]
   Genes: G_CUK18041__46__1 [CUK18041.1] and G_CUJ81362__46__1 [CUJ81362.1]

20. 1-O-methyl-Beta-D-glucuronate via diffusion (extracellular) (METGLCURtex)
   1-O-methyl-Beta-D-glucuronate [extracellular] <=> 1-O-methyl-Beta-D-glucuronate [periplasm]

21. Adenosylcobalimin transport via ton system (extermal) (ADOCBLtonex)
   Adenosylcobalamin [extracellular] + H+ [periplasm] => H+ [cytoplasm] + Adenosylcobalamin [periplasm]
   Genes: G_CUK18041__46__1 [CUK18041.1] and G_CUJ81362__46__1 [CUJ81362.1]

22. Glucose transport via diffusion (extracellular to periplasm) (GLCtex_copy2)
   D-Glucose [extracellular] <=> D-Glucose [periplasm]

23. Copper transport out via proton antiport (CUt3)
   H+ [extracellular] + Cu+ [cytoplasm] => H+ [cytoplasm] + Cu+ [extracellular]
   Genes: G_CUK08709__46__1 [CUK08709.1] and G_CUK13012__46__1 [CUK13012.1] and G_CUJ84718__46__1 [CUJ84718.1]

24. Rifampin transport via diffusion (extracellular to periplasm) (RFAMPtex)
   Rifampin [extracellular] <=> Rifampin [periplasm]
   Genes: none (spontaneous)

25. Rifampin transport via TolC system (RFAMPtpp)
   H+ [periplasm] + Rifampin [periplasm] => H+ [cytoplasm] + Rifampin [extracellular]
   Genes: G_CUK16589__46__1 [CUK16589.1] and G_CUK14149__46__1 [CUK14149.1] and G_CUK16592__46__1 [CUK16592.1]

26. Novobiocin transport via TolC system (NOVBCNtpp)
   Novobiocin [periplasm] + H+ [periplasm] => Novobiocin [extracellular] + H+ [cytoplasm]
   Genes: G_CUK16589__46__1 [CUK16589.1] and G_CUK14149__46__1 [CUK14149.1] and G_CUK16592__46__1 [CUK16592.1]

27. Novobiocin transport via diffusion (extracellular to periplasm) (NOVBCNtex)
   Novobiocin [extracellular] <=> Novobiocin [periplasm]
   Genes: none (spontaneous)